AGORA2 Haemophilus parainfluenzae ATCC 33392, a genome-scale metabolic model of Haemophilus parainfluenzae ATCC 33392: subsystems with one or two reactions
Reactions are grouped by the subsystem they have in other AGORA2 strains.

Aminobenzoate degradation
- 4-hydroxybenzoate + H+ <-> CO2 + Phenol in the cytoplasm. 4 hydroxybenzoate carboxy lyase phenol forming, encoded by HMPREF9953_RS04085 or asd [WP_005696812.1].
- anthranilate + ATP <-> N-Adenylylanthranilate + Diphosphate in the cytoplasm. ATP:anthranilate N-adenylyltransferase, encoded by HMPREF9953_RS08610.

Plant polysaccharide degradation
- Apigenin 7-O-beta-D-glucoside + UDP-apiose <-> Apigenin 7-O-[beta-D-apiosyl-(1->2)-beta-D-glucoside] + H+ + UDP in the cytoplasm. UDP-apiose:apigenin 7-O-beta-D-glucoside 2-O-beta-D-apiofuranosyltransferase, encoded by HMPREF9953_RS00480.

Steroid metabolism
- Acetyl-CoA + cortisol <-> CoA + Hydrocortisone acetate in the cytoplasm. Acetyl-CoA:cortisol O-acetyltransferase, encoded by cysE [WP_005695011.1].
- 3beta-hydroxyandrost-5-en-17-one 3-sulfate(1-) + H2O -> 3beta-hydroxyandrost-5-en-17-one + H+ + sulfate in the cytoplasm. Steryl-Sulfatase (EC 3.1.6.2), encoded by HMPREF9953_RS09710.

Atrazine degradation
- Biuret + H2O <-> Allophanate + Ammonium in the cytoplasm. biuret amidohydrolase, encoded by def [WP_005698874.1] or HMPREF9953_RS05085.
- Biuret + H2O + H+ <-> CO2 + Ammonium + Urea in the cytoplasm. Biuret amidohydrolase, encoded by def [WP_005698874.1] or HMPREF9953_RS05085.

C5-branched dibasic acid metabolism
- (3S)-Citryl-CoA <-> Acetyl-CoA + H+ + Oxaloacetate in the cytoplasm. (3S)-citryl-CoA oxaloacetate-lyase (acetyl-CoA-forming), encoded by HMPREF9953_RS02830.

Oxidative phosphorylation
- 2 Ferrocytochrome C + Hydrogen peroxide + 2 H+ -> 2 Ferricytochrome c + 2 H2O in the cytoplasm. Cytochrome c peroxidase (EC 1.11.1.5), encoded by I6H57_RS06270 [WP_005696624.1].
- H2O + Diphosphate -> H+ + 2 phosphate in the cytoplasm. Inorganic Diphosphatase (EC 3.6.1.1), encoded by HMPREF9953_RS00505 or I6H57_RS01315 [WP_005695476.1].

Toluene degradation
- 4-Methylmuconolactone <-> 3-Methylmuconolactone in the cytoplasm. 4-Carboxymethyl-4-methylbut-2-en-1,4-olide methylmutase, encoded by purE [WP_005696139.1].

Nicotine degradation
- 2,3-Dimethylmalate <-> Propionate + Pyruvate in the cytoplasm. 2,3-Dimethylmalate pyruvate-lyase, encoded by menB [WP_005698319.1].
- Methylitaconate <-> 2,3-Dimethylmaleate in the cytoplasm. Methylitaconate delta2-delta3-isomerase, encoded by dsbC [WP_005695908.1].

Methane metabolism
- alpha,beta-Dihydroxyethyl-ThDP + formaldehyde <-> glycerone + H+ + Thiamine diphosphate in the cytoplasm. alpha,beta-Dihydroxyethyl-TPP:formaldehyde glycolaldehydetransferase, encoded by dxs [WP_005696155.1].
- formaldehyde + D-xylulose 5-phosphate(2-) <-> glycerone + Glyceraldehyde 3-phosphate in the cytoplasm. D-Xylulose-5-phosphate:formaldehyde glycolaldehydetransferase, encoded by dxs [WP_005696155.1].

Heparan sulfate degradation
- H2O + Lactulose -> D-Fructose + D-Galactose in the cytoplasm. B-galactosidase (Lactulose), encoded by 888828.3.336_12.peg.

Ascorbate and aldarate metabolism
- D-Galactarate -> 5-Dehydro-4-deoxy-D-glucarate + H2O in the cytoplasm. galactarate dehydratase (EC 4.2.1.42), encoded by rfbB [WP_005695289.1] or HMPREF9953_RS06115.
- L-gulono-1,4-lactone + H2O <-> L-gulonate + H+ in the cytoplasm. L-Gulono-1,4-lactone lactonohydrolase, encoded by pth [WP_005696458.1].

Geraniol degradation
- Geranyl diphosphate + H2O <-> (3R)-Linalool + Diphosphate in the cytoplasm. geranyl-diphosphate diphosphate-lyase [(3R)-linalool-forming], encoded by mgsA [WP_005695685.1] or HMPREF9953_RS01415.
- H2O + NAD+ + trans-Citral <-> Geranic acid + 2 H+ + NADH in the cytoplasm. geranial:NAD+ oxidoreductase, encoded by asd [WP_005694966.1] or HMPREF9953_RS07355 or HMPREF9953_RS07925 or I6H57_RS03815 [WP_005696055.1].

tRNA Charging
- L-Glutamyl-tRNA(Glu) + H+ + NADPH -> L-Glutamate 1-semialdehyde + NADP+ + tRNA (Glu) in the cytoplasm. glutamyl-tRNA reductase (EC 1.2.1.70), encoded by HMPREF9953_RS01500 or hemA [WP_005695707.1].
- ATP + L-glutamate + tRNA (Glu) -> AMP + L-Glutamyl-tRNA(Glu) + Diphosphate in the cytoplasm. Glutamyl-tRNA synthetase (EC 6.1.1.17), encoded by HMPREF9953_RS03790.

Glycosphingolipid metabolism
- gibberellin A1(1-) + H2O -> GA2 + D-Galactose in the cytoplasm. Beta-Galactosidase (EC 3.2.1.23), encoded by HMPREF9953_RS01220 or I6H57_RS02060 [WP_005695638.1].

Histone phosphorylation
- Protein serine <-> [Protein]-D-serine in the cytoplasm. [Protein]-L-serine epimerase, encoded by HMPREF9953_RS01140 or murI [WP_005695625.1].
- ATP + Protein histidine -> ADP + H+ + Protein N-pros-phosphohistidine in the cytoplasm. ATP:protein-L-histidine N(pi)-phosphotransferase, encoded by HMPREF9953_RS08525 or I6H57_RS04435 [WP_005696205.1].

Limonene and pinene degradation
- cis-2-Methyl-5-isopropylhexa-2,5-dienal + H2O + NAD+ <-> cis-2-Methyl-5-isopropylhexa-2,5-dienoic acid + 2 H+ + NADH in the cytoplasm. cis-2-Methyl-5-isopropylhexa-2,5-dienal dehydrogenase, encoded by HMPREF9953_RS07355 or asd [WP_005694966.1] or HMPREF9953_RS07925 or I6H57_RS03815 [WP_005696055.1].
- H2O + NAD+ + trans-2-Methyl-5-isopropylhexa-2,5-dienal <-> 2 H+ + NADH + trans-2-Methyl-5-isopropylhexa-2,5-dienoic acid in the cytoplasm. trans-2-Methyl-5-isopropylhexa-2,5-dienal dehydrogenase, encoded by I6H57_RS03815 [WP_005696055.1] or HMPREF9953_RS07925 or HMPREF9953_RS07355 or asd [WP_005694966.1].

Nitrogen metabolism
- Ferricytochrome c + H2O + Nitric oxide <-> Ferrocytochrome C + 2 H+ + Nitrite in the cytoplasm. Cytochrome cd1 nitrite reductase (EC:1.7.2.1), encoded by 888828.3.928_43.peg.
- H2O + Nitric oxide + Oxidized azurin <-> 2 H+ + Nitrite + Reduced azurin in the cytoplasm. Reduced azurin oxygen oxidoreductase, encoded by HMPREF9953_RS09175.

Naphthalene degradation
- 2-Methylnaphthalene + Fumarate -> Naphthyl-2-methyl-succinic acid in the cytoplasm. Spore photoproduct lyase (EC 4.1.99.-), encoded by ribB [WP_005694820.1].

Cyanoamino acid metabolism
- (Z)-Phenylacetaldehyde oxime <-> Benzyl cyanide + H2O in the cytoplasm. (Z)-phenylacetaldehyde-oxime hydro-lyase, encoded by alr [WP_005695941.1].

Lipoate metabolism
- ATP + Lipoate <-> lipoyl-AMP(1-) + Diphosphate in the cytoplasm. RE1944 (EC 2.3.1.65), encoded by HMPREF9953_RS00220.

Selenoamino acid metabolism
- ATP + H2O + Selenide -> AMP + phosphate + Selenophosphate in the cytoplasm. Selenophosphate Synthase (EC 2.7.9.3), encoded by HMPREF9953_RS01105 or glpE [WP_005694839.1].

Taurine and hypotaurine metabolism
- H2O + Hypotaurine + NAD+ <-> H+ + NADH + Taurine in the cytoplasm. Hypotaurine:NAD+ Oxidoreductase, encoded by gorA [WP_005696855.1].
- L-arginine + Taurine <-> Ornithine + Taurocyamine in the cytoplasm. L-arginine:taurine amidinotransferase, encoded by tal [WP_005694697.1] or HMPREF9953_RS09295.

Unassigned
- ATP + D-glycerate -> 3-Phospho-D-glycerate + ADP + H+ in the cytoplasm. ATP:(R)-Glycerate 3-Phosphotransferase Ec:2.7.1.31, encoded by I6H57_RS00345 [WP_005695269.1] or HMPREF9953_RS06030 or HMPREF9953_RS03710 or pdxY [WP_005696722.1].

CoA catabolism
- N-[(R)-pantothenoyl]-L-cysteinate + ATP <-> N-((R)-4-Phosphopantothenoyl)-L-cysteine + ADP + H+ in the cytoplasm. ATP:Pantothenate 4-Phosphotransferase (EC 2.7.1.33), encoded by HMPREF9953_RS07645.